Lysine degradation in Lactiplantibacillus plantarum
Subsystem of Lactobacillus plantarum strain Nizo2535 (Tjmoutinho/Lactobacillus), a genome-scale metabolic model of Lactiplantibacillus plantarum. It holds 3 reactions and 2 genes.
The model file names no subsystems; reactions are grouped by the subsystem or pathway that their identifiers have in BiGG, VMH, KEGG or MetaCyc, so a group may be only a fragment of its pathway.

- L-3-Aminobutyryl-CoA <=> NH3 + H+ + Crotonyl-CoA in the cytosol. L-3-Aminobutyryl-CoA ammonia-lyase (EC 4.3.1.14), encoded by 1590_._207_._peg_._1245.
- 2-Oxo-6-aminocaproate => H2O + H+ + delta1-Piperideine-2-carboxylate in the cytosol. 6-Amino-2-oxohexanoate cyclation, no gene assigned.
- H2O + NADP + Lysopine <=> NADPH + Pyruvate + L-Lysine + H+ in the cytosol. N2-(D-1-carboxylethyl)-L-lysine:NADP+ oxidoreductase (L-lysine-forming) (EC 1.5.1.16), encoded by 1590_._207_._peg_._1850.

Genes: 1590_._207_._peg_._1245, 1590_._207_._peg_._1850